# Glycolysis (PW542543)

Organism: Escherichia coli DH1
Category: Metabolic
Propagated by homology from PW294691

## Summary
Glycolysis is a metabolic pathway consisting of ten reactions that convert glucose to pyruvate, releasing energy to form ATP and NADH. It occurs in two phases: the chemical priming phase and the energy-yielding phase. In the priming phase, D-glucose, which can be imported or derived from galactose metabolism, is phosphorylated to glucose-6-phosphate by a hexokinase-like enzyme, using ATP. This is then converted to fructose-6-phosphate, which is further phosphorylated to fructose-1,6-bisphosphate by 6-phosphofructokinase, also using ATP. Aldolase then splits fructose-1,6-bisphosphate into dihydroxyacetone phosphate and glyceraldehyde-3-phosphate, which can interconvert via triosephosphate isomerase. In the energy-yielding phase, glyceraldehyde-3-phosphate is converted to 1,3-bisphosphoglycerate by glyceraldehyde-3-phosphate dehydrogenase, producing NADH in the process. ATP is generated when 1,3-bisphosphoglycerate is converted to 3-phosphoglycerate. Further steps involve the conversion of 3-phosphoglycerate to 2-phosphoglycerate by phosphoglycerate mutase, followed by conversion to phosphoenolpyruvate by enolase. Finally, pyruvate kinase converts phosphoenolpyruvate to pyruvate, producing ATP in the process. Pyruvate then participates in further metabolic pathways, including pyruvate metabolism, tyrosine metabolism, and the synthesis of pantothenate and CoA.